Pyruvate metabolism in Enterococcus faecalis E1
Subsystem of AGORA2 Enterococcus faecalis E1, a genome-scale metabolic model of Enterococcus faecalis E1, version 2.01. It holds 17 reactions and 21 genes.

reaction | equation | compartment | EC | gene rule | PMID
ACALD: acetaldehyde dehydrogenase (acetylating) | Acetaldehyde + CoA + NAD+ <=> Acetyl-CoA + H+ + NADH | cytosol | 1.2.1.10 | UO5_RS08340 or UO5_RS11865 | -
ACCOACL: Acetyl-CoA:carbon-dioxide ligase (ADP-forming) | Acetyl-CoA + Carboxybiotin-carboxyl-carrier protein => Holocarboxylase (biotin covalent bound to Lys residue of apoC) + Malonyl-CoA | cytosol | 6.4.1.2 | UO5_RS16330 and UO5_RS16335 | -
POR4: Pyruvate-flavodoxin oxidoreductase (EC 1.2.7.-) | Acetyl-CoA + CO2 + Reduced ferredoxin <=> CoA + Oxidized ferredoxin + H+ + Pyruvate | cytosol | 1.2.7.1 | UO5_RS13890 | -
PFL: pyruvate formate lyase | CoA + Pyruvate => Acetyl-CoA + Formate | cytosol | 2.3.1.54 | UO5_RS11810 or UO5_RS11805 | -
PTAr: phosphotransacetylase | Acetyl-CoA + phosphate <=> Acetyl phosphate + CoA | cytosol | 2.3.1.8 | UO5_RS08585 | -
ACKr: acetate kinase | Acetate + ATP <=> Acetyl phosphate + ADP | cytosol | 2.7.2.1 | UO5_RS13330 | -
ALCD19: alcohol dehydrogenase (glycerol) | D-Glyceraldehyde + H+ + NADH <=> Glycerol + NAD+ | cytosol | 1.1.1.1 | UO5_RS08340 or UO5_RS11910 | -
ALCD4: alcohol dehydrogenase (butanol) | butanol + NAD+ <=> Butanal + H+ + NADH | cytosol | 1.1.1.- | unknown gene and UO5_RS04580 | -
DHAPT: Dihydroxyacetone phosphotransferase | glycerone + Phosphoenolpyruvate => Dihydroxyacetone phosphate + Pyruvate | cytosol | 2.7.1.121 | UO5_RS10905 or UO5_RS10905 or UO5_RS10915 or UO5_RS10910 | -
MGSA: Methylglyoxal Synthase | Dihydroxyacetone phosphate => methylglyoxal + phosphate | cytosol | 4.2.3.3 | UO5_RS08535 | -
LGTHL: Lactoylglutathione Lyase | Reduced glutathione + methylglyoxal => (R)-S-lactoylglutathionate(1-) | cytosol | 4.4.1.5 | UO5_RS09630 | -
GLYOX: Hydroxyacylglutathione Hydrolase | H2O + (R)-S-lactoylglutathionate(1-) => Reduced glutathione + H+ + D-lactate | cytosol | 3.1.2.6 | UO5_RS14705 | -
LCADi: Lactaldehyde Dehydrogenase | H2O + (S)-lactaldehyde + NAD+ => 2 H+ + L-lactate + NADH | cytosol | 1.2.1.22 | UO5_RS04870 | -
L_LACD: L-Lactate dehydrogenase, irreversible | 2 Ferricytochrome c + L-lactate => 2 Ferrocytochrome C + 2 H+ + Pyruvate | cytosol | - | UO5_RS04875 or UO5_RS07100 | -
L_LACD2: L-Lactate dehydrogenase (ubiquinone) | L-lactate + Ubiquinone-8 => Pyruvate + Ubiquinol-8 | cytosol | 1.1.2.3 | UO5_RS04875 or UO5_RS07100 | -
L_LACD3: L-Lactate dehydrogenase (menaquinone) | L-lactate + Menaquinone 8 => Menaquinol 8 + Pyruvate | cytosol | 1.1.2.3 | UO5_RS07100 or UO5_RS04875 | -
ME2: Malic Enzyme (NADP) | L-malate + NADP+ => CO2 + NADPH + Pyruvate | cytosol | 1.1.1.40 | UO5_RS10075 | -